A KEGG organism pathway
Organism: Pseudomonas sp. Y39-6 (Prokaryotes > Bacteria > other Gammaproteobacteria > Pseudomonas)
Derived from the reference map by orthology, which does not show that the pathway is active here.

## Reactions
* 3-[(3aS,4S,5R,7aS)-5-Hydroxy-7a-methyl-1-oxooctahydro-1H-inden-4-yl]-3-oxopropanoyl-CoA => Acetyl-CoA + (3aS,4S,5R,7aS)-5-Hydroxy-7a-methyl-1-oxooctahydro-1H-indene-4-carboxyl-CoA. 3-[(3aS,4S,5R,7aS)-5-Hydroxy-7a-methyl-1-oxooctahydro-1H-inden-4-yl]-3-oxopropanoyl-CoA + CoA <=> (3aS,4S,5R,7aS)-5-Hydroxy-7a-methyl-1-oxooctahydro-1H-indene-4-carboxyl-CoA + Acetyl-CoA (R13479, EC 2.3.1.16). Catalysed by acetyl-CoA acyltransferase: fadA (HXW90_08380), HXW90_22050.
* 9-Carboxy-6-methyl-3,7-dioxononanoyl-CoA => Acetyl-CoA + 7-Carboxy-4-methyl-5-oxoheptanoyl-CoA. 9-Carboxy-6-methyl-3,7-dioxononanoyl-CoA + CoA <=> 7-Carboxy-4-methyl-5-oxoheptanoyl-CoA + Acetyl-CoA (R13483, EC 2.3.1.16). Catalysed by acetyl-CoA acyltransferase: fadA, HXW90_22050.
* (25R)-3-Oxocholest-4-en-26-oyl-CoA <=> (25S)-3-Oxocholest-4-en-26-oyl-CoA (R13462, EC 5.1.99.4). Catalysed by alpha-methylacyl-CoA racemase: HXW90_18730.
* 3,24-Dioxocholest-4-en-26-oyl-CoA => Propanoyl-CoA + 3-Oxochol-4-en-24-oyl-CoA. 3,24-Dioxocholest-4-en-26-oyl-CoA + CoA <=> 3-Oxochol-4-en-24-oyl-CoA + Propanoyl-CoA (R13467, EC 2.3.1.16). Catalysed by acetyl-CoA acyltransferase: fadA, HXW90_22050.
* 3,22-Dioxochol-4-en-24-oyl-CoA => Acetyl-CoA + 3-Oxopregnene-20-carboxyl-CoA. 3,22-Dioxochol-4-en-24-oyl-CoA + CoA <=> 3-Oxopregnene-20-carboxyl-CoA + Acetyl-CoA (R13471, EC 2.3.1.16). Catalysed by acetyl-CoA acyltransferase: fadA, HXW90_22050.

The pathway described above: Steroid degradation - Pseudomonas sp. Y39-6
KEGG pathway psyq00984
Class: Metabolism > Xenobiotics biodegradation and metabolism
